One subsystem of Andres (Talon-Jost/SynCom), a genome-scale metabolic model of an organism or community that the file does not name: 3 reactions and 1 gene.

reaction | equation | compartment | EC | gene rule | PMID
N-Formylanthranilate amidohydrolase | H2O + Formylanthranilate <=> H+ + Formate + Anthranilate | cytosol | 3.5.1.9 | gnl_DSMZ_unitig_0_quiver_consensus_843775_844401 | -
N-Formyl-L-kynurenine amidohydrolase | H2O + N-Formylkynurenine <=> H+ + Formate + L-Kynurenine | cytosol | 3.5.1.9 | gnl_DSMZ_unitig_0_quiver_consensus_843775_844401 | -
Aryl-formylamine amidohydrolase | H2O + 5-Hydroxy-N-formylkynurenine <=> H+ + Formate + 5-Hydroxykynurenine | cytosol | 3.5.1.9 | gnl_DSMZ_unitig_0_quiver_consensus_843775_844401 | -

Subsystem: quinoxaline-2-carboxylate biosynthesis